UTI89 (PaulineGHG/aucomana): L-cysteine degradation II
Organism: an organism or community that the file does not name
3 reactions and 2 genes.

1. RXN-15129
   L-cysteine => hydrogen sulfide + 2-aminoprop-2-enoate  (cytosol)
   Genes: (UTI89_C4261) or (UTI89_C1810)

2. RXN-15124
   2-aminoprop-2-enoate => 2-iminopropanoate  (cytosol)

3. RXN-15127
   2-iminopropanoate + H2O => pyruvate + ammonium  (cytosol)